One subsystem of KBase model GCF_000014525.1, a genome-scale metabolic model of Lacticaseibacillus paracasei ATCC 334: 10 reactions and 14 genes.
The model file names no subsystems; reactions are grouped by the subsystem or pathway that their identifiers have in BiGG, VMH, KEGG or MetaCyc, so a group may be only a fragment of its pathway.

1. ATP:alpha-D-glucose-1-phosphate adenylyltransferase, EC 2.7.7.27
   ATP + Glucose-1-phosphate <-> PPi + ADPglucose  (cytosol)
   Genes: LSEI_2039 and LSEI_2038
   KEGG R00948

2. alpha,alpha-Trehalose:orthophosphate beta-D-glucosyltransferase, EC 2.4.1.64
   Phosphate + TRHL <-> D-Glucose + beta-D-Glucose 1-phosphate  (cytosol)
   Genes: LSEI_0982
   KEGG R06053

3. Maltose:phosphate 1-beta-D-glucosyltransferase, EC 2.4.1.8
   Phosphate + Maltose <-> D-Glucose + beta-D-Glucose 1-phosphate  (cytosol)
   Genes: LSEI_0982
   KEGG R06040

4. alpha,alpha-Trehalose-6-phosphate phosphoglucohydrolase, EC 3.2.1.122, 3.2.1.93
   H2O + Trehalose 6-phosphate <-> D-Glucose + D-glucose-6-phosphate  (cytosol)
   Genes: LSEI_0406 and LSEI_0630
   KEGG R06113

5. Maltodextrin glucosidase (maltotriose), EC 2.4.1.8, 3.2.1.20
   H2O + Amylotriose <-> D-Glucose + Maltose  (cytosol)
   Genes: LSEI_0980

6. maltose glucohydrolase, EC 3.2.1.20
   H2O + Maltose -> 2 D-Glucose  (cytosol)
   Genes: LSEI_0980 or (LSEI_0404 and LSEI_2769)
   KEGG R06084

7. beta-D-Glucose 1-phosphate 1,6-phosphomutase, EC 5.4.2.6
   beta-D-Glucose 1-phosphate <-> beta-D-Glucose 6-phosphate  (cytosol)
   Genes: LSEI_0375 and LSEI_0983
   KEGG R02728

8. cellobiose glucohydrolase, EC 3.2.1.21
   H2O + CELB -> 2 beta-D-Glucose  (cytosol)
   Genes: LSEI_0448 and LSEI_0700
   KEGG R06092

9. Maltose-6'-phosphate 6-phosphoglucohydrolase, EC 3.2.1.122
   H2O + maltose-6-phosphate -> D-Glucose + D-glucose-6-phosphate  (cytosol)
   Genes: LSEI_2684 and LSEI_0369
   KEGG R06115

10. cellobiose glucohydrolase, EC 3.2.1.21, 3.2.1.74
   H2O + CELB -> 2 D-Glucose  (cytosol)
   Genes: LSEI_0448 and LSEI_0700
   KEGG R06104

Subsystem: Starch and sucrose metabolism